# Cardiolipin Biosynthesis CL(i-13:0/14:0/16:0/23:0) (SMP0310464)

Organism: Mus musculus
Category: Metabolite Pathway / Metabolic

## Description
Cardiolipin (CL) is an important component of the inner mitochondrial membrane where it constitutes about 20% of the total lipid composition. It is essential for the optimal function of numerous enzymes that are involved in mitochondrial energy metabolism (Wikipedia). Cardiolipin biosynthesis occurs mainly in the mitochondria, but there also exists an alternative synthesis route for CDP-diacylglycerol that takes place in the endoplasmic reticulum. This second route may supplement this pathway. All membrane-localized enzymes are coloured dark green in the image. First, dihydroxyacetone phosphate (or glycerone phosphate) from glycolysis is used by the cytosolic enzyme glycerol-3-phosphate dehydrogenase [NAD(+)] to synthesize sn-glycerol 3-phosphate. Second, the mitochondrial outer membrane enzyme glycerol-3-phosphate acyltransferase esterifies an acyl-group to the sn-1 position of sn-glycerol 3-phosphate to form 1-acyl-sn-glycerol 3-phosphate (lysophosphatidic acid or LPA). Third, the enzyme 1-acyl-sn-glycerol-3-phosphate acyltransferase converts LPA into phosphatidic acid (PA or 1,2-diacyl-sn-glycerol 3-phosphate) by esterifying an acyl-group to the sn-2 position of the glycerol backbone. PA is then transferred to the inner mitochondrial membrane to continue cardiolipin synthesis. Fourth, magnesium-dependent phosphatidate cytidylyltransferase catalyzes the conversion of PA into CDP-diacylglycerol. Fifth, CDP-diacylglycerol--glycerol-3-phosphate 3-phosphatidyltransferase synthesizes phosphatidylglycerophosphate (PGP). Sixth, phosphatidylglycerophosphatase and protein-tyrosine phosphatase dephosphorylates PGP to form phosphatidylglycerol (PG). Last, cardiolipin synthase catalyzes the synthesis of cardiolipin by transferring a phosphatidyl group from a second CDP-diacylglycerol to PG. It requires a divalent metal cation cofactor.

## References
PMID 3027100, PMID 3755721, PMID 3015943, PMID 1721057, PMID 16682971, PMID 16141072